Biosynthesis of cofactors - Sphingomonas aerolata (part 1 of 2)
KEGG pathway saer01240
Organism: Sphingomonas aerolata (Prokaryotes > Bacteria > Alphaproteobacteria > Sphingomonas)
Derived from the reference map by orthology, which does not show that the pathway is active here.
Class: Pathway map

Cobalamin biosynthesis, aerobic, uroporphyrinogen III => precorrin 2 => cobyrinate a,c-diamide (module M00925, complete in this genome):
1. Uroporphyrinogen III => Precorrin 2. 2 S-Adenosyl-L-methionine + Uroporphyrinogen III <=> 2 S-Adenosyl-L-homocysteine + Precorrin 2 (R03194, EC 2.1.1.107). Catalysed by uroporphyrin-III C-methyltransferase: cobA (NEF64_06505), cobA (NEF64_06930).
2. Precorrin 2 => Precorrin 3A. S-Adenosyl-L-methionine + Precorrin 2 <=> S-Adenosyl-L-homocysteine + Precorrin 3A + H+ (R03948, EC 2.1.1.130). Catalysed by precorrin-2/cobalt-factor-2 C20-methyltransferase: cobI (NEF64_06470).
3. Precorrin 3A => Precorrin 3B. Precorrin 3A + Oxygen + NADH + H+ <=> Precorrin 3B + NAD+ + H2O (R05217, EC 1.14.13.83). Catalysed by precorrin-3B synthase: NEF64_06460.
4. Precorrin 3B => Precorrin 4. S-Adenosyl-L-methionine + Precorrin 3B <=> S-Adenosyl-L-homocysteine + Precorrin 4 (R05180, EC 2.1.1.131). Catalysed by precorrin-3B C17-methyltransferase / cobalt-factor III methyltransferase: cobJ (NEF64_06475).
5. Precorrin 4 => Precorrin 5. S-Adenosyl-L-methionine + Precorrin 4 <=> S-Adenosyl-L-homocysteine + Precorrin 5 (R05181, EC 2.1.1.133). Catalysed by precorrin-4/cobalt-precorrin-4 C11-methyltransferase: cobM (NEF64_06495).
6. Precorrin 5 => Precorrin 6X. Precorrin 6X + Acetate + S-Adenosyl-L-homocysteine <=> Precorrin 5 + S-Adenosyl-L-methionine + H2O (R05219, EC 2.1.1.152). Catalysed by precorrin-6A synthase: cobF (NEF64_06510).
7. Precorrin 6X => Precorrin 6Y. Precorrin 6Y + NADP+ <=> Precorrin 6X + NADPH + H+ (R05150, EC 1.3.1.54). Catalysed by precorrin-6A/cobalt-precorrin-6A reductase: NEF64_06480.
8. Precorrin 6Y => Precorrin 8X. 2 S-Adenosyl-L-methionine + Precorrin 6Y <=> 2 S-Adenosyl-L-homocysteine + Precorrin 8X + CO2 (R05149, EC 2.1.1.132). Catalysed by precorrin-6B C5,15-methyltransferase / cobalt-precorrin-6B C5,C15-methyltransferase: cbiE (NEF64_06485).
9. Precorrin 8X <=> Hydrogenobyrinate (R05177, EC 5.4.99.61). Catalysed by precorrin-8X/cobalt-precorrin-8 methylmutase: NEF64_06465.
10. Hydrogenobyrinate => Hydrogenobyrinate a,c diamide. Hydrogenobyrinate + 2 L-Glutamine + 2 ATP + 2 H2O <=> Hydrogenobyrinate a,c diamide + 2 Orthophosphate + 2 L-Glutamate + 2 ADP (R05224, EC 6.3.5.9). Catalysed by cobyrinic acid a,c-diamide synthase: NEF64_06500.
11. Hydrogenobyrinate a,c diamide => Cob(II)yrinate a,c diamide. Hydrogenobyrinate a,c diamide + Cobalt ion + ATP + H2O <=> Cob(II)yrinate a,c diamide + Orthophosphate + ADP + H+ (R05227, EC 6.6.1.2). Catalysed by cobaltochelatase CobN: cobN (NEF64_06455); cobaltochelatase CobS: cobS (NEF64_17410); cobaltochelatase CobT: cobT (NEF64_17415).

Tetrahydrofolate biosynthesis, GTP => THF (module M00126, complete in this genome):
1. GTP => Formamidopyrimidine nucleoside triphosphate. GTP + H2O <=> Formamidopyrimidine nucleoside triphosphate (R00428, EC 3.5.4.16). Catalysed by GTP cyclohydrolase IA: folE (NEF64_14370).
2. Formamidopyrimidine nucleoside triphosphate => 2,5-Diaminopyrimidine nucleoside triphosphate. Formamidopyrimidine nucleoside triphosphate + H2O <=> 2,5-Diaminopyrimidine nucleoside triphosphate + Formate (R05046, EC 3.5.4.16). Catalysed by GTP cyclohydrolase IA: folE.
3. 2,5-Diaminopyrimidine nucleoside triphosphate <=> 2,5-Diamino-6-(5'-triphosphoryl-3',4'-trihydroxy-2'-oxopentyl)-amino-4-oxopyrimidine (R05048, EC 3.5.4.16). Catalysed by GTP cyclohydrolase IA: folE.
4. 2,5-Diamino-6-(5'-triphosphoryl-3',4'-trihydroxy-2'-oxopentyl)-amino-4-oxopyrimidine => 7,8-Dihydroneopterin 3'-triphosphate. 7,8-Dihydroneopterin 3'-triphosphate + H2O <=> 2,5-Diamino-6-(5'-triphosphoryl-3',4'-trihydroxy-2'-oxopentyl)-amino-4-oxopyrimidine (R04639, EC 3.5.4.16). Catalysed by GTP cyclohydrolase IA: folE.
5. 7,8-Dihydroneopterin 3'-triphosphate => Dihydroneopterin phosphate. Reaction R04638. No gene is listed for this step.
6. Dihydroneopterin phosphate => 7,8-Dihydroneopterin. Reaction R04621. No gene is listed for this step.
* Alternative to steps 5-6: 7,8-Dihydroneopterin 3'-triphosphate => 7,8-Dihydroneopterin. 7,8-Dihydroneopterin 3'-triphosphate + 3 H2O <=> 7,8-Dihydroneopterin + 3 Orthophosphate (R04620, EC 3.1.3.1). Catalysed by alkaline phosphatase D: NEF64_10815, NEF64_18265.
7. 7,8-Dihydroneopterin => 6-(Hydroxymethyl)-7,8-dihydropterin. 7,8-Dihydroneopterin <=> Glycolaldehyde + 6-(Hydroxymethyl)-7,8-dihydropterin (R03504, EC 4.1.2.25). Catalysed by 7,8-dihydroneopterin aldolase/epimerase/oxygenase: NEF64_06840, NEF64_14360.
8. 6-(Hydroxymethyl)-7,8-dihydropterin => 6-Hydroxymethyl-7,8-dihydropterin diphosphate. ATP + 6-(Hydroxymethyl)-7,8-dihydropterin <=> AMP + 6-Hydroxymethyl-7,8-dihydropterin diphosphate (R03503, EC 2.7.6.3). Catalysed by 2-amino-4-hydroxy-6-hydroxymethyldihydropteridine diphosphokinase: folK (NEF64_02470).
9. From the product of step 7: 6-(Hydroxymethyl)-7,8-dihydropterin => Dihydropteroate. 6-(Hydroxymethyl)-7,8-dihydropterin + 4-Aminobenzoate <=> Dihydropteroate + H2O (R03066, EC 2.5.1.15). Catalysed by dihydropteroate synthase: folP (NEF64_02570).
10. From the product of step 8: 6-Hydroxymethyl-7,8-dihydropterin diphosphate => Dihydropteroate. 6-Hydroxymethyl-7,8-dihydropterin diphosphate + 4-Aminobenzoate <=> Diphosphate + Dihydropteroate (R03067, EC 2.5.1.15). Catalysed by dihydropteroate synthase: folP.
11. Dihydropteroate => Dihydrofolate. ATP + Dihydropteroate + L-Glutamate <=> ADP + Orthophosphate + Dihydrofolate (R02237, EC 6.3.2.12, 6.3.2.17). Catalysed by dihydrofolate synthase / folylpolyglutamate synthase: NEF64_13215.
12. Dihydrofolate <=> Tetrahydrofolate. Tetrahydrofolate + NAD+ <=> Dihydrofolate + NADH + H+ (R00936, EC 1.5.1.3). Catalysed by dihydrofolate reductase: NEF64_15330. Alternatively: Tetrahydrofolate + NADP+ <=> Dihydrofolate + NADPH + H+ (R00939, EC 1.5.1.3). Catalysed by dihydrofolate reductase: NEF64_15330.

Pyrimidine ribonucleotide biosynthesis, UMP => UDP/UTP,CDP/CTP (module M00052, complete in this genome):
1. UMP <=> UDP. ATP + UMP <=> ADP + UDP (R00158, EC 2.7.4.22). Catalysed by uridylate kinase: pyrH (NEF64_12560).
2. UDP <=> UTP. ATP + UDP <=> ADP + UTP (R00156, EC 2.7.4.6). Catalysed by nucleoside-diphosphate kinase: ndk (NEF64_10160).
3. UTP => CTP. ATP + UTP + Ammonia <=> ADP + Orthophosphate + CTP (R00571, EC 6.3.4.2). Catalysed by CTP synthase: NEF64_12640. Alternatively: ATP + UTP + L-Glutamine + H2O <=> ADP + Orthophosphate + CTP + L-Glutamate (R00573, EC 6.3.4.2). Catalysed by CTP synthase: NEF64_12640.
4. CTP <=> CDP. ATP + CDP <=> ADP + CTP (R00570, EC 2.7.4.6). Catalysed by nucleoside-diphosphate kinase: ndk.

NAD biosynthesis, aspartate => quinolinate => NAD (module M00115, complete in this genome):
1. L-Aspartate => Iminoaspartate. L-Aspartate + Oxygen <=> Iminoaspartate + Hydrogen peroxide (R00481, EC 1.4.3.16). Catalysed by L-aspartate oxidase: nadB (NEF64_01100).
2. Iminoaspartate => Quinolinate. Quinolinate + 2 H2O + Orthophosphate <=> Iminoaspartate + Glycerone phosphate (R04292, EC 2.5.1.72). Catalysed by quinolinate synthase: nadA (NEF64_04670).
3. Quinolinate => Nicotinate D-ribonucleotide. Nicotinate D-ribonucleotide + Diphosphate + CO2 <=> Quinolinate + 5-Phospho-alpha-D-ribose 1-diphosphate (R03348, EC 2.4.2.19). Catalysed by nicotinate-nucleotide pyrophosphorylase (carboxylating): nadC (NEF64_04675).
4. Nicotinate D-ribonucleotide => Deamino-NAD+. ATP + Nicotinate D-ribonucleotide <=> Diphosphate + Deamino-NAD+ (R03005, EC 2.7.7.18). Catalysed by nicotinate-nucleotide adenylyltransferase: NEF64_17705.
5. Deamino-NAD+ => NAD+. ATP + Deamino-NAD+ + L-Glutamine + H2O <=> AMP + Diphosphate + NAD+ + L-Glutamate (R00257, EC 6.3.5.1). Catalysed by NAD+ synthase (glutamine-hydrolysing): NEF64_05735.

Coenzyme A biosynthesis, pantothenate => CoA (module M00120, complete in this genome):
1. Pantothenate => D-4'-Phosphopantothenate. ATP + Pantothenate <=> ADP + D-4'-Phosphopantothenate (R03018, EC 2.7.1.33). Catalysed by type III pantothenate kinase: NEF64_06375.
2. D-4'-Phosphopantothenate => (R)-4'-Phosphopantothenoyl-L-cysteine. CTP + D-4'-Phosphopantothenate + L-Cysteine <=> CMP + Diphosphate + (R)-4'-Phosphopantothenoyl-L-cysteine (R04231, EC 6.3.2.5). Catalysed by phosphopantothenoylcysteine decarboxylase / phosphopantothenate---cysteine ligase: coaBC (NEF64_07335).
3. (R)-4'-Phosphopantothenoyl-L-cysteine => Pantetheine 4'-phosphate. (R)-4'-Phosphopantothenoyl-L-cysteine <=> Pantetheine 4'-phosphate + CO2 (R03269, EC 4.1.1.36). Catalysed by phosphopantothenoylcysteine decarboxylase / phosphopantothenate---cysteine ligase: coaBC.
4. Pantetheine 4'-phosphate => Dephospho-CoA. ATP + Pantetheine 4'-phosphate <=> Diphosphate + Dephospho-CoA (R03035, EC 2.7.7.3). Catalysed by pantetheine-phosphate adenylyltransferase: coaD (NEF64_15530).
5. Dephospho-CoA => CoA. ATP + Dephospho-CoA <=> ADP + CoA (R00130, EC 2.7.1.24). Catalysed by dephospho-CoA kinase: coaE (NEF64_01360).

Biotin biosynthesis, pimeloyl-ACP/CoA => biotin (module M00123, complete in this genome):
1. Pimeloyl-[acyl-carrier protein] => 8-Amino-7-oxononanoate. Pimeloyl-[acyl-carrier protein] + L-Alanine <=> 8-Amino-7-oxononanoate + Acyl-carrier protein + CO2 (R10124, EC 2.3.1.47). Catalysed by 8-amino-7-oxononanoate synthase: NEF64_07065, NEF64_16660.
2. New starting compound: Pimeloyl-CoA => 8-Amino-7-oxononanoate. Pimeloyl-CoA + L-Alanine <=> 8-Amino-7-oxononanoate + CoA + CO2 (R03210, EC 2.3.1.47). Catalysed by 8-amino-7-oxononanoate synthase: NEF64_07065, NEF64_16660.
3. 8-Amino-7-oxononanoate => 7,8-Diaminononanoate. S-Adenosyl-L-methionine + 8-Amino-7-oxononanoate <=> S-Adenosyl-4-methylthio-2-oxobutanoate + 7,8-Diaminononanoate (R03231, EC 2.6.1.62). Catalysed by adenosylmethionine---8-amino-7-oxononanoate aminotransferase: NEF64_16670.
4. 7,8-Diaminononanoate => Dethiobiotin. ATP + 7,8-Diaminononanoate + CO2 <=> ADP + Orthophosphate + Dethiobiotin (R03182, EC 6.3.3.3). Catalysed by dethiobiotin synthetase: bioD (NEF64_16665).
5. Dethiobiotin => Biotin. Dethiobiotin + Sulfur donor + 2 S-Adenosyl-L-methionine + 2 e- + 2 H+ <=> Biotin + 2 L-Methionine + 2 5'-Deoxyadenosine (R01078, EC 2.8.1.6). Catalysed by biotin synthase: bioB (NEF64_03040).

Molybdenum cofactor biosynthesis, GTP => molybdenum cofactor (module M00880, complete in this genome):
1. GTP => (8S)-3',8-Cyclo-7,8-dihydroguanosine 5'-triphosphate. GTP + S-Adenosyl-L-methionine + Reduced acceptor <=> (8S)-3',8-Cyclo-7,8-dihydroguanosine 5'-triphosphate + 5'-Deoxyadenosine + L-Methionine + Acceptor (R09394, EC 4.1.99.22). Catalysed by GTP 3',8-cyclase: moaA (NEF64_07930).
2. (8S)-3',8-Cyclo-7,8-dihydroguanosine 5'-triphosphate => Precursor Z. (8S)-3',8-Cyclo-7,8-dihydroguanosine 5'-triphosphate + H2O <=> Precursor Z + Diphosphate (R11372, EC 4.6.1.17). Catalysed by cyclic pyranopterin monophosphate synthase: moaC (NEF64_12135).
3. Precursor Z => Molybdopterin. Precursor Z + 2 Thiocarboxy-[sulfur-carrier protein] <=> Molybdopterin + 2 Sulfur-carrier protein (R09395, EC 2.8.1.12). Catalysed by molybdopterin synthase catalytic subunit: NEF64_04770.
4. Molybdopterin => Adenylated molybdopterin. ATP + Molybdopterin <=> Diphosphate + Adenylated molybdopterin (R09726, EC 2.7.7.75). Catalysed by molybdopterin adenylyltransferase: moaB (NEF64_05665).
5. Adenylated molybdopterin => Molybdoenzyme molybdenum cofactor. Adenylated molybdopterin + Molybdate <=> Molybdoenzyme molybdenum cofactor + AMP + H2O (R09735, EC 2.10.1.1). Catalysed by molybdopterin molybdotransferase: NEF64_06440.

Adenine ribonucleotide biosynthesis, IMP => ADP,ATP (module M00049, complete in this genome):
1. IMP => N6-(1,2-Dicarboxyethyl)-AMP. GTP + IMP + L-Aspartate <=> GDP + Orthophosphate + N6-(1,2-Dicarboxyethyl)-AMP (R01135, EC 6.3.4.4). Catalysed by adenylosuccinate synthase: NEF64_03840.
2. N6-(1,2-Dicarboxyethyl)-AMP => AMP. N6-(1,2-Dicarboxyethyl)-AMP <=> Fumarate + AMP (R01083, EC 4.3.2.2). Catalysed by adenylosuccinate lyase: purB (NEF64_14915).
3. AMP => ADP. ATP + AMP <=> 2 ADP (R00127, EC 2.7.4.3). Catalysed by adenylate kinase: NEF64_06715.
4. ADP => ATP. ATP + NDP <=> ADP + Nucleoside triphosphate (R00331, EC 2.7.4.6). Catalysed by nucleoside-diphosphate kinase: ndk.

C1-unit interconversion, prokaryotes (module M00140, complete in this genome):
1. Tetrahydrofolate => 5,10-Methylenetetrahydrofolate. 5,10-Methylenetetrahydrofolate + Glycine + H2O <=> Tetrahydrofolate + L-Serine (R00945, EC 2.1.2.1). Catalysed by glycine hydroxymethyltransferase: NEF64_02415.
2. 5,10-Methylenetetrahydrofolate <=> 5,10-Methenyltetrahydrofolate. 5,10-Methylenetetrahydrofolate + NADP+ <=> 5,10-Methenyltetrahydrofolate + NADPH (R01220, EC 1.5.1.5). Catalysed by methylenetetrahydrofolate dehydrogenase (NADP+) / methenyltetrahydrofolate cyclohydrolase: folD (NEF64_02760).
3. 5,10-Methenyltetrahydrofolate <=> 10-Formyltetrahydrofolate. 5,10-Methenyltetrahydrofolate + H2O <=> 10-Formyltetrahydrofolate + H+ (R01655, EC 3.5.4.9). Catalysed by methylenetetrahydrofolate dehydrogenase (NADP+) / methenyltetrahydrofolate cyclohydrolase: folD.
4. 10-Formyltetrahydrofolate => Tetrahydrofolate. Tetrahydrofolate + Formate + ATP <=> ADP + Orthophosphate + 10-Formyltetrahydrofolate (R00943, EC 6.3.4.3). Catalysed by formate--tetrahydrofolate ligase: NEF64_04910.

Lipoic acid biosynthesis, plants and bacteria, octanoyl-ACP => dihydrolipoyl-E2/H (module M00881, complete in this genome):
1. Octanoyl-[acp] => [Lipoyl-carrier protein E2]-N6-octanoyl-L-lysine. Octanoyl-[acp] + Lipoyl-carrier protein E2 <=> [Lipoyl-carrier protein E2]-N6-octanoyl-L-lysine + Acyl-carrier protein (R12427, EC 2.3.1.181). Catalysed by lipoyl(octanoyl) transferase: lipB (NEF64_04975).
2. [Lipoyl-carrier protein E2]-N6-octanoyl-L-lysine => Enzyme N6-(dihydrolipoyl)lysine. [Lipoyl-carrier protein E2]-N6-octanoyl-L-lysine + [Fe-S] cluster scaffold protein carrying a [4Fe-4S]2+ cluster + 2 S-Adenosyl-L-methionine + 2 Reduced [2Fe-2S] ferredoxin + 8 H+ <=> Enzyme N6-(dihydrolipoyl)lysine + [Fe-S] cluster scaffold protein + 2 Hydrogen sulfide + 4 Fe2+ + 2 L-Methionine + 2 5'-Deoxyadenosine + 2 Oxidized [2Fe-2S] ferredoxin (R12423, EC 2.8.1.8). Catalysed by lipoyl synthase: lipA (NEF64_10230).
3. From the substrate of step 1: Octanoyl-[acp] => [Glycine cleavage system H]-N6-octanoyl-L-lysine. Octanoyl-[acp] + Glycine cleavage system H <=> [Glycine cleavage system H]-N6-octanoyl-L-lysine + Acyl-carrier protein (R12428, EC 2.3.1.181). Catalysed by lipoyl(octanoyl) transferase: lipB.
4. [Glycine cleavage system H]-N6-octanoyl-L-lysine => Dihydrolipoylprotein. [Glycine cleavage system H]-N6-octanoyl-L-lysine + [Fe-S] cluster scaffold protein carrying a [4Fe-4S]2+ cluster + 2 S-Adenosyl-L-methionine + 2 Reduced [2Fe-2S] ferredoxin + 8 H+ <=> Dihydrolipoylprotein + [Fe-S] cluster scaffold protein + 2 Hydrogen sulfide + 4 Fe2+ + 2 L-Methionine + 2 5'-Deoxyadenosine + 2 Oxidized [2Fe-2S] ferredoxin (R12424, EC 2.8.1.8). Catalysed by lipoyl synthase: lipA.

Glutathione biosynthesis, glutamate => glutathione (module M00118, complete in this genome):
1. L-Glutamate => gamma-L-Glutamyl-L-cysteine. ATP + L-Glutamate + L-Cysteine <=> ADP + Orthophosphate + gamma-L-Glutamyl-L-cysteine (R00894, EC 6.3.2.2). Catalysed by glutamate---cysteine ligase: NEF64_04085.
2. gamma-L-Glutamyl-L-cysteine => Glutathione. ATP + gamma-L-Glutamyl-L-cysteine + Glycine <=> ADP + Orthophosphate + Glutathione (R00497, EC 6.3.2.3). Catalysed by glutathione synthase: gshB (NEF64_15000).

Cobalamin biosynthesis, anaerobic, uroporphyrinogen III => sirohydrochlorin => cobyrinate a,c-diamide (module M00924, partly present):
1. Uroporphyrinogen III => Precorrin 2. Reaction R03194 (cobA), as in step 1 of module M00925.
2. Precorrin 2 => Sirohydrochlorin. Reaction R03947. No gene is listed for this step.
3. Sirohydrochlorin => Cobalt-sirohydrochlorin. Reaction R05807. No gene is listed for this step.
4. Cobalt-sirohydrochlorin => Cobalt-factor III. Cobalt-sirohydrochlorin + S-Adenosyl-L-methionine <=> Cobalt-factor III + S-Adenosyl-L-homocysteine (R05808, EC 2.1.1.151). Catalysed by precorrin-2/cobalt-factor-2 C20-methyltransferase: cobI.
5. Cobalt-factor III => Cobalt-precorrin 4. S-Adenosyl-L-methionine + Cobalt-factor III + Reduced acceptor <=> S-Adenosyl-L-homocysteine + Cobalt-precorrin 4 + Acceptor (R11580, EC 2.1.1.272). Catalysed by precorrin-3B C17-methyltransferase / cobalt-factor III methyltransferase: cobJ.
6. Cobalt-precorrin 4 => Cobalt-precorrin 5A. Cobalt-precorrin 4 + S-Adenosyl-L-methionine <=> Cobalt-precorrin 5A + S-Adenosyl-L-homocysteine (R05810, EC 2.1.1.271). Catalysed by precorrin-4/cobalt-precorrin-4 C11-methyltransferase: cobM.
7. Cobalt-precorrin 5A => Cobalt-precorrin 5B. Cobalt-precorrin 5A + H2O <=> Cobalt-precorrin 5B + Acetaldehyde (R07772, EC 3.7.1.12). Catalysed by cobalt-precorrin 5A hydrolase: NEF64_06490.
8. Cobalt-precorrin 5B => Cobalt-precorrin 6. Reaction R07773. No gene is listed for this step.
9. Cobalt-precorrin 6 => Cobalt-dihydro-precorrin 6. Cobalt-precorrin 6 + NADH + H+ <=> Cobalt-dihydro-precorrin 6 + NAD+ (R05812, EC 1.3.1.106). Catalysed by precorrin-6A/cobalt-precorrin-6A reductase: NEF64_06480.
10. Cobalt-dihydro-precorrin 6 => Cobalt-precorrin 7. Cobalt-dihydro-precorrin 6 + S-Adenosyl-L-methionine <=> Cobalt-precorrin 7 + S-Adenosyl-L-homocysteine + CO2 (R07774, EC 2.1.1.196). Catalysed by precorrin-6B C5,15-methyltransferase / cobalt-precorrin-6B C5,C15-methyltransferase: cbiE.
11. Cobalt-precorrin 7 => Cobalt-precorrin 8. Cobalt-precorrin 7 + S-Adenosyl-L-methionine <=> Cobalt-precorrin 8 + S-Adenosyl-L-homocysteine (R07775, EC 2.1.1.289). Catalysed by precorrin-6B C5,15-methyltransferase / cobalt-precorrin-6B C5,C15-methyltransferase: cbiE.
12. Cobalt-precorrin 8 <=> Cobyrinate (R05814, EC 5.4.99.60). Catalysed by precorrin-8X/cobalt-precorrin-8 methylmutase: NEF64_06465.
13. Cobyrinate => Cob(II)yrinate a,c diamide. Cobyrinate + 2 L-Glutamine + 2 ATP + 2 H2O <=> Cob(II)yrinate a,c diamide + 2 L-Glutamate + 2 ADP + 2 Orthophosphate (R05815, EC 6.3.5.11). Catalysed by cobyrinic acid a,c-diamide synthase: NEF64_06500.

Riboflavin biosynthesis, plants and bacteria, GTP => riboflavin/FMN/FAD (module M00125, partly present):
1. GTP => 2,5-Diamino-6-(5-phospho-D-ribosylamino)pyrimidin-4(3H)-one. GTP + 4 H2O <=> Formate + 2,5-Diamino-6-(5-phospho-D-ribosylamino)pyrimidin-4(3H)-one + 2 Orthophosphate (R00425, EC 3.5.4.25). Catalysed by GTP cyclohydrolase II: ribA (NEF64_01235); 3,4-dihydroxy 2-butanone 4-phosphate synthase / GTP cyclohydrolase II: ribB (NEF64_01560).
2. 2,5-Diamino-6-(5-phospho-D-ribosylamino)pyrimidin-4(3H)-one => 5-Amino-6-(5'-phosphoribosylamino)uracil. 2,5-Diamino-6-(5-phospho-D-ribosylamino)pyrimidin-4(3H)-one + H2O <=> 5-Amino-6-(5'-phosphoribosylamino)uracil + Ammonia (R03459, EC 3.5.4.26). Catalysed by diaminohydroxyphosphoribosylaminopyrimidine deaminase / 5-amino-6-(5-phosphoribosylamino)uracil reductase: ribD (NEF64_01570).
3. 5-Amino-6-(5'-phosphoribosylamino)uracil => 5-Amino-6-(5'-phospho-D-ribitylamino)uracil. 5-Amino-6-(5'-phospho-D-ribitylamino)uracil + NADP+ <=> 5-Amino-6-(5'-phosphoribosylamino)uracil + NADPH + H+ (R03458, EC 1.1.1.193). Catalysed by diaminohydroxyphosphoribosylaminopyrimidine deaminase / 5-amino-6-(5-phosphoribosylamino)uracil reductase: ribD.
4. 5-Amino-6-(5'-phospho-D-ribitylamino)uracil => 5-Amino-6-(1-D-ribitylamino)uracil. Reaction R07280. No gene is listed for this step.
5. New starting compound: D-Ribulose 5-phosphate => L-3,4-Dihydroxybutan-2-one 4-phosphate. D-Ribulose 5-phosphate <=> L-3,4-Dihydroxybutan-2-one 4-phosphate + Formate (R07281, EC 4.1.99.12). Catalysed by 3,4-dihydroxy 2-butanone 4-phosphate synthase / GTP cyclohydrolase II: ribB.
6. 5-Amino-6-(1-D-ribitylamino)uracil + L-3,4-Dihydroxybutan-2-one 4-phosphate => 6,7-Dimethyl-8-(D-ribityl)lumazine. 5-Amino-6-(1-D-ribitylamino)uracil + L-3,4-Dihydroxybutan-2-one 4-phosphate <=> 6,7-Dimethyl-8-(D-ribityl)lumazine + 2 H2O + Orthophosphate (R04457, EC 2.5.1.78). Catalysed by 6,7-dimethyl-8-ribityllumazine synthase: ribH (NEF64_01555).
7. 6,7-Dimethyl-8-(D-ribityl)lumazine => Riboflavin. 2 6,7-Dimethyl-8-(D-ribityl)lumazine <=> Riboflavin + 5-Amino-6-(1-D-ribitylamino)uracil (R00066, EC 2.5.1.9). Catalysed by riboflavin synthase: NEF64_01565.
8. Riboflavin => FMN. ATP + Riboflavin <=> ADP + FMN (R00549, EC 2.7.1.26). Catalysed by riboflavin kinase / FMN adenylyltransferase: NEF64_15335.
9. FMN => FAD. ATP + FMN <=> Diphosphate + FAD (R00161, EC 2.7.7.2). Catalysed by riboflavin kinase / FMN adenylyltransferase: NEF64_15335.

Heme biosynthesis, plants and bacteria, glutamate => heme (module M00121, partly present):
1. L-Glutamate => L-Glutamyl-tRNA(Glu). tRNA(Glu) + L-Glutamate + ATP <=> L-Glutamyl-tRNA(Glu) + Diphosphate + AMP (R05578, EC 6.1.1.17). Catalysed by glutamyl-tRNA synthetase: gltX (NEF64_01585), gltX (NEF64_06425).
2. L-Glutamyl-tRNA(Glu) => (S)-4-Amino-5-oxopentanoate. Reaction R04109. No gene is listed for this step.
3. (S)-4-Amino-5-oxopentanoate => 5-Aminolevulinate. Reaction R02272. No gene is listed for this step.
4. 5-Aminolevulinate => Porphobilinogen. 2 5-Aminolevulinate <=> Porphobilinogen + 2 H2O (R00036, EC 4.2.1.24). Catalysed by porphobilinogen synthase: hemB (NEF64_07185).
5. Porphobilinogen => Hydroxymethylbilane. 4 Porphobilinogen + H2O <=> Hydroxymethylbilane + 4 Ammonia (R00084, EC 2.5.1.61). Catalysed by hydroxymethylbilane synthase: hemC (NEF64_01160).
6. Hydroxymethylbilane => Uroporphyrinogen III. Reaction R03165. No gene is listed for this step.
7. Uroporphyrinogen III => Coproporphyrinogen III. Uroporphyrinogen III <=> Coproporphyrinogen III + 4 CO2 (R03197, EC 4.1.1.37). Catalysed by uroporphyrinogen decarboxylase: hemE (NEF64_01340).
8. Coproporphyrinogen III => Protoporphyrinogen IX. Coproporphyrinogen III + Oxygen <=> Protoporphyrinogen IX + 2 CO2 + 2 H2O (R03220, EC 1.3.3.3). Catalysed by coproporphyrinogen III oxidase: hemF (NEF64_04995). Alternatively: Coproporphyrinogen III + 2 S-Adenosyl-L-methionine <=> Protoporphyrinogen IX + 2 CO2 + 2 L-Methionine + 2 5'-Deoxyadenosine (R06895, EC 1.3.98.3). Catalysed by oxygen-independent coproporphyrinogen III oxidase: NEF64_12265.
9. Protoporphyrinogen IX => Protoporphyrin. Protoporphyrinogen IX + 3 Acceptor <=> Protoporphyrin + 3 Reduced acceptor (R12605, EC 1.3.99.-). Catalysed by protoporphyrinogen IX oxidase: NEF64_01335.
